SRR22360833_bin.1 (ParkinsonLab/Chicken_microbiome): L-tryptophan degradation V (side chain pathway)
Organism: an organism or community that the file does not name
17 reactions and 3 genes.

- NAD + Ethanol <-> H+ + NADH + Acetaldehyde in the cytosol. Ethanol:NAD+ oxidoreductase (EC 1.1.1.1), encoded by k141_136342_4696_3563.
- NAD + Glycerol <-> H+ + NADH + D-Glyceraldehyde in the cytosol. Glycerol:NAD+ oxidoreductase (EC 1.1.1.21, 1.1.1.139), encoded by k141_136342_4696_3563 or k141_193690_483_1349.
- NAD + Retinol <-> H+ + NADH + Retinal in the cytosol. Retinol:NAD+ oxidoreductase (EC 1.1.1.1), encoded by k141_136342_4696_3563.
- H+ + NADH + Propanal <-> NAD + Optal in the cytosol. Propane-1,3-diol:NAD+ 1-oxidoreductase (EC 1.1.1.202), encoded by k141_136342_4699_3563.
- NAD + 2-phenylethanol <-> H+ + NADH + alpha-Tolualdehyde in the cytosol. Phenylethylalcohol:NAD+ oxidoreductase (EC 1.1.1.1), encoded by k141_136342_4696_3563.
- NAD + Tyrosol <-> H+ + NADH + 4-Hydroxyphenylacetaldehyde in the cytosol. 4-Hydroxyphenylethanol:NAD+ oxidoreductase (EC 1.1.1.1), encoded by k141_136342_4696_3563.
- NAD + 5beta-Cholestane-3alpha,7alpha,26-triol <-> H+ + NADH + 3alpha,7alpha-Dihydroxy-5beta-cholestan-26-al in the cytosol. rxn03282 (EC 1.1.1.1), encoded by k141_136342_4696_3563.
- NAD + 3,4-Dihydroxyphenylethyleneglycol <-> H+ + NADH + 3,4-Dihydroxymandelaldehyde in the cytosol. 3,4-Dihydroxyphenylethyleneglycol:NAD+ oxidoreductase (EC 1.1.1.1), encoded by k141_136342_4696_3563.
- NAD + Isoamyl alcohol <-> H+ + NADH + 3-Methylbutanal in the cytosol. 3-Methylbutanol:NAD(P) oxidoreductase (EC 1.1.1.1), encoded by k141_136342_4696_3563.
- NAD + 1-Naphthalenemethanol <-> H+ + NADH + 1-Naphthaldehyde in the cytosol. 1-hydroxymethylnaphthalene:NAD+ oxidoreductase (EC 1.1.1.1), encoded by k141_136342_4696_3563.
- NAD + (2-Naphthyl)methanol <-> H+ + NADH + 2-Naphthaldehyde in the cytosol. (2-naphthyl)methanol:NAD+ oxidoreductase (EC 1.1.1.1), encoded by k141_136342_4696_3563.
- H+ + NADH + Chloral hydrate -> H2O + NAD + Trichloroethanol in the cytosol. Trichloroethanol:NAD+ oxidoreductase (EC 1.1.1.1), encoded by k141_136342_4696_3563.
- H+ + NADH + Aldophosphamide <-> NAD + Alcophosphamide in the cytosol. alcophosphamide:NAD+ oxidoreductase (EC 1.1.1.1), encoded by k141_136342_4696_3563.
- NAD + 2-Phenyl-1,3-propanediol monocarbamate <-> H+ + NADH + 3-Carbamoyl-2-phenylpropionaldehyde in the cytosol. 2-phenyl-1,3-propanediol monocarbamate:NAD+ oxidoreductase (EC 1.1.1.1), encoded by k141_136342_4696_3563.
- NAD + 4-Hydroxy-5-phenyltetrahydro-1,3-oxazin-2-one <-> H+ + NADH + 5-Phenyl-1,3-oxazinane-2,4-dione in the cytosol. 4-hydroxy-5-phenyltetrahydro-1,3-oxazin-2-one:NAD+ oxidoreductase (EC 1.1.1.1), encoded by k141_136342_4696_3563.
- NAD + trans-3-Chloro-2-propene-1-ol <-> H+ + NADH + 3-Chloroallyl aldehyde in the cytosol. trans-3-Chloro-2-propene-1-ol:NAD+ oxidoreductase (EC 1.1.1.1), encoded by k141_136342_4696_3563.
- NAD + cis-3-Chloro-2-propene-1-ol <-> H+ + NADH + cis-3-Chloroallyl aldehyde in the cytosol. cis-3-Chloro-2-propene-1-ol:NAD+ oxidoreductase (EC 1.1.1.1), encoded by k141_136342_4696_3563.

Genes: k141_136342_4696_3563, k141_193690_483_1349, k141_136342_4699_3563